# Fatty acid degradation - Bacillus cereus FT9
KEGG pathway bcef00071
Organism: Bacillus cereus FT9 (Prokaryotes > Bacteria > Bacilli > Bacillus)
Projected from a reference pathway through KEGG orthologs, so not all of it need apply to this organism.
Class: Metabolism > Lipid metabolism

[beta-Oxidation (module M00087, partly present)]
1. Palmitoyl-CoA => trans-Hexadec-2-enoyl-CoA. Reaction R01279. No gene is listed for this step.
2. trans-Hexadec-2-enoyl-CoA <=> (S)-3-Hydroxyhexadecanoyl-CoA. (S)-3-Hydroxyhexadecanoyl-CoA <=> trans-Hexadec-2-enoyl-CoA + H2O (R04738, EC 4.2.1.17). Catalysed by enoyl-CoA hydratase: BcrFT9_03584.
3. (S)-3-Hydroxyhexadecanoyl-CoA <=> 3-Oxopalmitoyl-CoA. (S)-3-Hydroxyhexadecanoyl-CoA + NAD+ <=> 3-Oxopalmitoyl-CoA + NADH + H+ (R04737, EC 1.1.1.35). Catalysed by 3-hydroxyacyl-CoA dehydrogenase: BcrFT9_04000.
4. 3-Oxopalmitoyl-CoA <=> Tetradecanoyl-CoA + Acetyl-CoA. Tetradecanoyl-CoA + Acetyl-CoA <=> CoA + 3-Oxopalmitoyl-CoA (R03991, EC 2.3.1.16). Catalysed by acetyl-CoA acyltransferase: BcrFT9_03999.
5. Tetradecanoyl-CoA => trans-Tetradec-2-enoyl-CoA. Reaction R03990. No gene is listed for this step.
6. trans-Tetradec-2-enoyl-CoA <=> (S)-3-Hydroxytetradecanoyl-CoA. (S)-3-Hydroxytetradecanoyl-CoA <=> trans-Tetradec-2-enoyl-CoA + H2O (R04740, EC 4.2.1.17). Catalysed by enoyl-CoA hydratase: BcrFT9_03584.
7. (S)-3-Hydroxytetradecanoyl-CoA <=> 3-Oxotetradecanoyl-CoA. (S)-3-Hydroxytetradecanoyl-CoA + NAD+ <=> 3-Oxotetradecanoyl-CoA + NADH (R04739, EC 1.1.1.35). Catalysed by 3-hydroxyacyl-CoA dehydrogenase: BcrFT9_04000.
8. 3-Oxotetradecanoyl-CoA <=> Lauroyl-CoA + Acetyl-CoA. Lauroyl-CoA + Acetyl-CoA <=> CoA + 3-Oxotetradecanoyl-CoA (R03858, EC 2.3.1.16). Catalysed by acetyl-CoA acyltransferase: BcrFT9_03999.
9. Lauroyl-CoA => 2-trans-Dodecenoyl-CoA. Reaction R03857. No gene is listed for this step.
10. 2-trans-Dodecenoyl-CoA <=> (S)-3-Hydroxydodecanoyl-CoA. (S)-3-Hydroxydodecanoyl-CoA <=> 2-trans-Dodecenoyl-CoA + H2O (R04170, EC 4.2.1.17). Catalysed by enoyl-CoA hydratase: BcrFT9_03584.
11. (S)-3-Hydroxydodecanoyl-CoA <=> 3-Oxododecanoyl-CoA. (S)-3-Hydroxydodecanoyl-CoA + NAD+ <=> 3-Oxododecanoyl-CoA + NADH + H+ (R04741, EC 1.1.1.35). Catalysed by 3-hydroxyacyl-CoA dehydrogenase: BcrFT9_04000.
12. 3-Oxododecanoyl-CoA <=> Decanoyl-CoA + Acetyl-CoA. Decanoyl-CoA + Acetyl-CoA <=> CoA + 3-Oxododecanoyl-CoA (R04742, EC 2.3.1.16). Catalysed by acetyl-CoA acyltransferase: BcrFT9_03999.
13. Decanoyl-CoA => trans-Dec-2-enoyl-CoA. Reaction R04754. No gene is listed for this step.
14. trans-Dec-2-enoyl-CoA <=> (S)-Hydroxydecanoyl-CoA. (S)-Hydroxydecanoyl-CoA <=> trans-Dec-2-enoyl-CoA + H2O (R04744, EC 4.2.1.17). Catalysed by enoyl-CoA hydratase: BcrFT9_03584.
15. (S)-Hydroxydecanoyl-CoA <=> 3-Oxodecanoyl-CoA. (S)-Hydroxydecanoyl-CoA + NAD+ <=> 3-Oxodecanoyl-CoA + NADH + H+ (R04743, EC 1.1.1.35). Catalysed by 3-hydroxyacyl-CoA dehydrogenase: BcrFT9_04000.
16. 3-Oxodecanoyl-CoA <=> Octanoyl-CoA + Acetyl-CoA. Octanoyl-CoA + Acetyl-CoA <=> CoA + 3-Oxodecanoyl-CoA (R03778, EC 2.3.1.16). Catalysed by acetyl-CoA acyltransferase: BcrFT9_03999.
17. Octanoyl-CoA => trans-Oct-2-enoyl-CoA. Reaction R03777. No gene is listed for this step.
18. trans-Oct-2-enoyl-CoA <=> (S)-3-Hydroxyoctanoyl-CoA. (S)-3-Hydroxyoctanoyl-CoA <=> trans-Oct-2-enoyl-CoA + H2O (R04746, EC 4.2.1.17). Catalysed by enoyl-CoA hydratase: BcrFT9_03584.
19. (S)-3-Hydroxyoctanoyl-CoA <=> 3-Oxooctanoyl-CoA. (S)-3-Hydroxyoctanoyl-CoA + NAD+ <=> 3-Oxooctanoyl-CoA + NADH + H+ (R04745, EC 1.1.1.35). Catalysed by 3-hydroxyacyl-CoA dehydrogenase: BcrFT9_04000.
20. 3-Oxooctanoyl-CoA <=> Hexanoyl-CoA + Acetyl-CoA. Hexanoyl-CoA + Acetyl-CoA <=> CoA + 3-Oxooctanoyl-CoA (R04747, EC 2.3.1.16). Catalysed by acetyl-CoA acyltransferase: BcrFT9_03999.
21. Hexanoyl-CoA => trans-Hex-2-enoyl-CoA. Reaction R04751. No gene is listed for this step.
22. trans-Hex-2-enoyl-CoA <=> (S)-Hydroxyhexanoyl-CoA. Reaction R04749. No gene is listed for this step.
23. (S)-Hydroxyhexanoyl-CoA <=> 3-Oxohexanoyl-CoA. (S)-Hydroxyhexanoyl-CoA + NAD+ <=> 3-Oxohexanoyl-CoA + NADH + H+ (R04748, EC 1.1.1.35). Catalysed by 3-hydroxyacyl-CoA dehydrogenase: BcrFT9_04000.
24. 3-Oxohexanoyl-CoA <=> Butanoyl-CoA + Acetyl-CoA. Acetyl-CoA + Butanoyl-CoA <=> CoA + 3-Oxohexanoyl-CoA (R01177, EC 2.3.1.16, 2.3.1.9). Catalysed by acetyl-CoA C-acetyltransferase: BcrFT9_04289, BcrFT9_02769, BcrFT9_03134; acetyl-CoA acyltransferase: BcrFT9_03999.
25. Butanoyl-CoA => Crotonoyl-CoA. Reaction R01175. No gene is listed for this step.
26. Crotonoyl-CoA <=> (S)-3-Hydroxybutanoyl-CoA. (S)-3-Hydroxybutanoyl-CoA <=> Crotonoyl-CoA + H2O (R03026, EC 4.2.1.17). Catalysed by enoyl-CoA hydratase: BcrFT9_03584.
27. (S)-3-Hydroxybutanoyl-CoA <=> Acetoacetyl-CoA. (S)-3-Hydroxybutanoyl-CoA + NAD+ <=> Acetoacetyl-CoA + NADH + H+ (R01975, EC 1.1.1.35). Catalysed by 3-hydroxyacyl-CoA dehydrogenase: BcrFT9_04000.
28. Acetoacetyl-CoA <=> Acetyl-CoA. 2 Acetyl-CoA <=> CoA + Acetoacetyl-CoA (R00238, EC 2.3.1.16, 2.3.1.9). Catalysed by acetyl-CoA C-acetyltransferase: BcrFT9_04289, BcrFT9_02769, BcrFT9_03134; acetyl-CoA acyltransferase: BcrFT9_03999.

[Further reactions]
  Hexadecanoic acid <=> Palmitoyl-CoA. ATP + Hexadecanoic acid + CoA <=> AMP + Palmitoyl-CoA + Diphosphate (R01280, EC 6.2.1.3). Catalysed by long-chain-fatty-acid---CoA ligase: BcrFT9_00941.
  Primary alcohol <=> Aldehyde. Primary alcohol + NAD+ <=> Aldehyde + NADH + H+ (R00623, EC 1.1.1.1). Catalysed by alcohol dehydrogenase: BcrFT9_02038, BcrFT9_01769.
  Aldehyde <=> Fatty acid. Aldehyde + NAD+ + H2O <=> Fatty acid + NADH + H+ (R00631, EC 1.2.1.3). Catalysed by aldehyde dehydrogenase (NAD+): BcrFT9_02222, BcrFT9_02713.
  Fatty acid => alpha-Hydroxy fatty acid. [Reduced NADPH---hemoprotein reductase] + Fatty acid + Oxygen <=> alpha-Hydroxy fatty acid + [Oxidized NADPH---hemoprotein reductase] + H2O (R04121, EC 1.14.14.1). Catalysed by cytochrome P450 / NADPH-cytochrome P450 reductase: BcrFT9_02490.

[Modules complete in this genome]
  beta-Oxidation, acyl-CoA synthesis (M00086)
